# Cardiolipin Biosynthesis CL(8:0/16:0/16:0/a-21:0) (PW319770)

Organism: Mus musculus
Category: Metabolic
Propagated by homology from PW236129

## Summary
Cardiolipin (CL) is an important component of the inner mitochondrial membrane where it constitutes about 20% of the total lipid composition. It is essential for the optimal function of numerous enzymes that are involved in mitochondrial energy metabolism (Wikipedia). Cardiolipin biosynthesis occurs mainly in the mitochondria, but there also exists an alternative synthesis route for CDP-diacylglycerol that takes place in the endoplasmic reticulum. This second route may supplement this pathway. All membrane-localized enzymes are coloured dark green in the image. First, dihydroxyacetone phosphate (or glycerone phosphate) from glycolysis is used by the cytosolic enzyme glycerol-3-phosphate dehydrogenase [NAD(+)] to synthesize sn-glycerol 3-phosphate. Second, the mitochondrial outer membrane enzyme glycerol-3-phosphate acyltransferase esterifies an acyl-group to the sn-1 position of sn-glycerol 3-phosphate to form 1-acyl-sn-glycerol 3-phosphate (lysophosphatidic acid or LPA). Third, the enzyme 1-acyl-sn-glycerol-3-phosphate acyltransferase converts LPA into phosphatidic acid (PA or 1,2-diacyl-sn-glycerol 3-phosphate) by esterifying an acyl-group to the sn-2 position of the glycerol backbone. PA is then transferred to the inner mitochondrial membrane to continue cardiolipin synthesis. Fourth, magnesium-dependent phosphatidate cytidylyltransferase catalyzes the conversion of PA into CDP-diacylglycerol. Fifth, CDP-diacylglycerol--glycerol-3-phosphate 3-phosphatidyltransferase synthesizes phosphatidylglycerophosphate (PGP). Sixth, phosphatidylglycerophosphatase and protein-tyrosine phosphatase dephosphorylates PGP to form phosphatidylglycerol (PG). Last, cardiolipin synthase catalyzes the synthesis of cardiolipin by transferring a phosphatidyl group from a second CDP-diacylglycerol to PG. It requires a divalent metal cation cofactor.

## Reactions among these elements
1. Dihydroxyacetone phosphate + NADH => Glycerol 3-phosphate + NAD; enzyme: Glycerol-3-phosphate dehydrogenase [NAD(+)], cytoplasmic (Gpd1)
2. Octanoyl-CoA + Glycerol 3-phosphate => Coenzyme A + LysoPA(8:0/0:0); enzyme: Glycerol-3-phosphate acyltransferase (Gpam)

## Proteins
Glycerol-3-phosphate dehydrogenase [NAD(+)], cytoplasmic (Gpd1, P13707); Glycerol-3-phosphate dehydrogenase [NAD(+)], cytoplasmic (Gpd1, Q5DTS5); 1-Acyl-sn-glycerol-3-phosphate acyltransferase epsilon (Agpat5, Q9D1E8); 1-acyl-sn-glycerol-3-phosphate acyltransferase epsilon (Agpat5, Q8CGN6); Phosphatidate cytidylyltransferase 2 (Cds2, Q99L43); Phosphatidate cytidylyltransferase 2 (Cds2, Q6NSU1); CDP-diacylglycerol--glycerol-3-phosphate 3-phosphatidyltransferase, mitochondrial (Pgs1, Q8BHF7); CDP-diacylglycerol--glycerol-3-phosphate 3-phosphatidyltransferase, mitochondrial (Pgs1, Q8R4R7); Phosphatidylglycerophosphatase and protein-tyrosine phosphatase 1 (Ptpmt1, Q66GT5); Phosphatidylglycerophosphatase and protein-tyrosine phosphatase 1 (Ptpmt1, Q9D622); Glycerol-3-phosphate acyltransferase; Cardiolipin synthase

## Genes in the diagram
Gpam, Crls1

## Metabolites
Coenzyme A; Cytidine monophosphate; Cytidine triphosphate; Dihydroxyacetone phosphate; Glycerol 3-phosphate; Hydrogen Ion; LysoPA(8:0/0:0); NAD; NADH; Octanoyl-CoA; PA(8:0/16:0); PG(16:0/16:0); Phosphate; Pyrophosphate; Water